Citric acid cycle in Bacillus thuringiensis serovar andalousiensis BGSC 4AW1
Subsystem of AGORA2 Bacillus thuringiensis serovar andalousiensis BGSC 4AW1, a genome-scale metabolic model of Bacillus thuringiensis serovar andalousiensis BGSC 4AW1, version 2.01. It holds 22 reactions and 21 genes.

- Flavin adenine dinucleotide reduced + Ubiquinone-8 <-> Flavin adenine dinucleotide oxidized + Ubiquinol-8 in the cytosol. succinate dehyrdogenase (EC 1.3.99.1), encoded by (BTHUR0009_RS21600 and BTHUR0009_RS21605) or BTHUR0009_RS21595.
- 3-Carboxy-1-hydroxypropyl-ThPP + lipoamide <-> S-Succinyldihydrolipoamide + Thiamine diphosphate in the cytosol. 3-Carboxy-1-hydroxypropyl-ThPP:lipoamide (EC 1.2.4.2), encoded by 527032.3.2398_11.peg or 527032.3.2399_12.peg.
- 2-Oxoglutarate + proton + Thiamine diphosphate -> 3-Carboxy-1-hydroxypropyl-ThPP + Carbon dioxide in the cytosol. 2-oxoglutarate dehydrogenase (EC 1.2.4.2), encoded by 527032.3.2398_11.peg or 527032.3.2399_12.peg.
- Citrate <-> Isocitrate in the cytosol. Aconitase (EC 4.2.1.3), no gene assigned.
- cis-Aconitate + Water <-> Isocitrate in the cytosol. aconitase (half-reaction B, Isocitrate hydro-lyase) (EC 4.2.1.3), encoded by BTHUR0009_RS17080 and BTHUR0009_RS17080.
- Isocitrate + Nicotinamide adenine dinucleotide phosphate -> 2-Oxoglutarate + Carbon dioxide + Nicotinamide adenine dinucleotide phosphate - reduced in the cytosol. Isocitrate Dehydrogenase (NADP) (EC 1.1.1.42), encoded by 527032.3.260_7.peg.
- Isocitrate -> glyoxylate + Succinate in the cytosol. Isocitrate lyase (EC 4.1.3.1), encoded by 527032.3.2205_41.peg.
- Flavin adenine dinucleotide oxidized + Succinate <-> Flavin adenine dinucleotide reduced + Fumarate in the cytosol. succinate dehydrogenase (EC 1.3.5.2), no gene assigned.
- Fumarate + Ubiquinol-8 -> Ubiquinone-8 + Succinate in the cytosol. fumarate reductase (EC 1.3.99.1), no gene assigned.
- Ubiquinone-8 + Succinate -> Fumarate + Ubiquinol-8 in the cytosol. succinate dehydrogenase (irreversible) (EC 1.3.5.2), encoded by 527032.3.42_32.peg or 527032.3.43_27.peg or 527032.3.44_28.peg.
- Fumarate + Water <-> L-malate in the cytosol. Fumarase (EC 4.2.1.2), encoded by 527032.3.1485_34.peg or 527032.3.2910_36.peg.
- Flavin adenine dinucleotide oxidized + L-malate -> Flavin adenine dinucleotide reduced + Oxaloacetate in the cytosol. (S)-Malate:FAD oxidoreductase, irreversible, encoded by BTHUR0009_RS14075.
- Acetyl-CoA + Water + Oxaloacetate -> Citrate + Coenzyme A + proton in the cytosol. citrate synthase (EC 2.3.3.1, 2.3.3.16, 2.3.3.3), no gene assigned.
- Citrate <-> cis-Aconitate + Water in the cytosol. aconitase (half-reaction A, Citrate hydro-lyase) (EC 4.2.1.3), encoded by BTHUR0009_RS17080 and BTHUR0009_RS17080.
- Citrate -> Acetate + Oxaloacetate in the cytosol. Citrate Lyase (EC 4.1.3.6), no gene assigned.
- L-malate + Nicotinamide adenine dinucleotide <-> proton + Nicotinamide adenine dinucleotide - reduced + Oxaloacetate in the cytosol. Malate Dehydrogenase (EC 1.1.1.299, 1.1.1.37), encoded by 527032.3.261_38.peg.
- Citrate + Coenzyme A + proton <-> Acetyl-CoA + Water + Oxaloacetate in the cytosol. Oxaloacetate synthase, reversible (EC 2.3.3.1, 2.3.3.3, 4.1.3.7), encoded by 527032.3.259.peg or 527032.3.692.peg.
- ATP + Oxaloacetate -> ADP + Carbon dioxide + Phosphoenolpyruvate in the cytosol. phosphoenolpyruvate carboxykinase (EC 4.1.1.49), encoded by BTHUR0009_RS23115.
- L-malate + Nicotinamide adenine dinucleotide -> Carbon dioxide + Nicotinamide adenine dinucleotide - reduced + Pyruvate in the cytosol. malic enzyme (NAD) (EC 1.1.1.38), encoded by BTHUR0009_RS08630.
- Menaquinone 8 + Succinate -> Fumarate + Menaquinol 8 in the cytosol. succinate dehydrogenase (irreversible) (menaquinone8), encoded by 527032.3.42_32.peg or 527032.3.43_27.peg or 527032.3.44_28.peg.
- ATP + Coenzyme A + Succinate <-> ADP + hydrogenphosphate + Succinyl-CoA in the cytosol. succinyl-CoA synthetase (ADP-forming) (EC 6.2.1.5), encoded by 527032.3.5156_21.peg or 527032.3.5157_20.peg.
- dihydrolipoamide + Succinyl-CoA -> S-Succinyldihydrolipoamide + Coenzyme A in the cytosol. succinyl-CoA:enzyme N6-(dihydrolipoyl)lysine S-succinyltransferase, irreversible, encoded by 527032.3.2398_11.peg or 527032.3.2399_12.peg.